Phenylalanine, tyrosine and tryptophan biosynthesis in Gardnerella vaginalis
Subsystem of 2702.171 (emmamglass/Gardnerella_Pangenome), a genome-scale metabolic model of Gardnerella vaginalis. It holds 14 reactions and 14 genes.
The model file names no subsystems; reactions are grouped by the subsystem or pathway that their identifiers have in BiGG, VMH, KEGG or MetaCyc, so a group may be only a fragment of its pathway.
Identifiers like bbay:A4V04_08065 are KEGG genes, often of other species, which seem to stand in for this genome's matching genes.

- Pretyrosine + H+ => CO2 + H2O + L-Phenylalanine in the cytosol. L-Arogenate hydro-lyase (decarboxylating) (EC 4.2.1.51, 4.2.1.91), encoded by bbay:A4V04_08065 or vfi:VF_1270 or gva:HMPREF0424_0482.
- H2O + Phosphoenolpyruvate + D-Erythrose4-phosphate => DAHP + Phosphate in the cytosol. Dahpsyn-Rxn.N (EC 2.5.1.54, 4.1.2.15), encoded by gva:HMPREF0424_0218.
- DAHP => Phosphate + 5-Dehydroquinate in the cytosol. 3-Dehydroquinate-Synthase-Rxn.D (EC 4.2.3.4), encoded by gva:HMPREF0424_0380.
- 5-Dehydroquinate <=> H2O + 3-Dehydroshikimate in the cytosol. 3-DEHYDROQUINATE-DEHYDRATASE-RXN (EC 4.2.1.10), encoded by gva:HMPREF0424_0381.
- Shikimate + NADP <=> 3-Dehydroshikimate + NADPH + H+ in the cytosol. Shikimate 5-Dehydrogenase (EC 1.1.1.25, 1.1.1.282), encoded by gva:HMPREF0424_0911 or ptp:RCA23_c30470.
- Indoleglycerol phosphate <=> indol + Glyceraldehyde3-phosphate in the cytosol. (1S,2R)-1-C-(Indol-3-Yl)Glycerol 3-Phosphate D-Glyceraldehyde-3-Phosphate-Lyase (EC 4.1.2.8, 4.2.1.20), encoded by gva:HMPREF0424_1349.
- L-Serine + indol => L-Tryptophan + H2O in the cytosol. L-Serine hydro-lyase (adding indoleglycerol-phosphate) (EC 4.2.1.122, 4.2.1.20), encoded by gva:HMPREF0424_1349.
- Anthranilate + PRPP => N-5-phosphoribosyl-anthranilate + PPi + H+ in the cytosol. ANPRT (EC 2.4.2.18), encoded by daa:AKL17_1428.
- ATP + Shikimate <=> ADP + H+ + 3-phosphoshikimate in the cytosol. ATP:shikimate 3-phosphotransferase (EC 2.7.1.71), encoded by gva:HMPREF0424_0380.
- 3-phosphoshikimate + Phosphoenolpyruvate => Phosphate + 5-O--1-Carboxyvinyl-3-phosphoshikimate in the cytosol. 3-Phosphoshikimate 1-Carboxyvinyltransferase (EC 2.5.1.19), encoded by gva:HMPREF0424_0622.
- 5-O--1-Carboxyvinyl-3-phosphoshikimate => Chorismate + Phosphate in the cytosol. Chorismate Synthase (EC 4.2.3.5), encoded by gva:HMPREF0424_0379.
- Chorismate => Prephenate in the cytosol. Chorismate Mutase (EC 5.4.99.5), encoded by gva:HMPREF0424_0113 or gva:HMPREF0424_0482.
- Prephenate + H+ => H2O + CO2 + Phenylpyruvate in the cytosol. Prephenate Dehydratase (EC 4.2.1.51, 4.2.1.91), encoded by bbay:A4V04_08065 or vfi:VF_1270 or gva:HMPREF0424_0482.
- NAD + Prephenate => NADH + CO2 + p-hydroxyphenylpyruvate in the cytosol. Prephenate Dehydrogenase (EC 1.3.1.12), encoded by gva:HMPREF0424_0483.